One subsystem of MAGs_co_1157 (ParkinsonLab/ChickenGIT_modeling), a genome-scale metabolic model of an organism or community that the file does not name: 8 reactions and 6 genes.

reaction | equation | compartment | EC | gene rule | PMID
ATP:L-aspartate 4-phosphotransferase | ATP + L-Aspartate ⇌ ADP + 4-Phospho-L-aspartate | cytosol | 2.7.2.4 | - | -
L-Aspartate-4-semialdehyde:NADP+ oxidoreductase (phosphorylating) | Phosphate + NADP + L-Aspartate4-semialdehyde ⇌ H+ + NADPH + 4-Phospho-L-aspartate | cytosol | 1.2.1.11 | MAGs_co_1157_fna7_45319_44306 | -
L-Aspartate-4-semialdehyde hydro-lyase (adding pyruvate and cyclizing) | Pyruvate + L-Aspartate4-semialdehyde → H2O + H+ + (2S,4S)-4-Hydroxy-2,3,4,5-tetrahydrodipicolinate | cytosol | 4.3.3.7, 4.2.1.52 | MAGs_co_1157_fna1_107700_106813 | -
2,3,4,5-Tetrahydrodipicolinate:NAD+ oxidoreductase | H+ + NADH + (2S,4S)-4-Hydroxy-2,3,4,5-tetrahydrodipicolinate → H2O + NAD + tetrahydrodipicolinate | cytosol | 1.17.1.8, 1.3.1.26 | MAGs_co_1157_fna1_106808_106062 | -
2,3,4,5-Tetrahydrodipicolinate:NADP+ oxidoreductase | H+ + NADPH + (2S,4S)-4-Hydroxy-2,3,4,5-tetrahydrodipicolinate → H2O + NADP + tetrahydrodipicolinate | cytosol | 1.17.1.8, 1.3.1.26 | MAGs_co_1157_fna1_106808_106062 | -
LL-2,6-Diaminoheptanedioate 2-epimerase | LL-2,6-Diaminopimelate ⇌ meso-2,6-Diaminopimelate | cytosol | 5.1.1.7 | MAGs_co_1157_fna13_21750_22556 | -
meso-2,6-diaminoheptanedioate carboxy-lyase (L-lysine-forming) | H+ + meso-2,6-Diaminopimelate → CO2 + L-Lysine | cytosol | 4.1.1.20 | MAGs_co_1157_fna19_16227_17483 | -
N-Succinyl-L-2,6-diaminoheptanedioate:2-oxoglutarate amino-transferase | 2-Oxoglutarate + N-Succinyl-L-2,6-diaminopimelate ⇌ L-Glutamate + N-Succinyl-L-2-amino-6-oxopimelate | cytosol | 2.6.1.17 | MAGs_co_1157_fna9_49651_48599 | -

Genes: MAGs_co_1157_fna19_16227_17483, MAGs_co_1157_fna7_45319_44306, MAGs_co_1157_fna1_107700_106813, MAGs_co_1157_fna13_21750_22556, MAGs_co_1157_fna1_106808_106062, MAGs_co_1157_fna9_49651_48599

Subsystem: L-lysine biosynthesis I